2-Oxocarboxylic acid metabolism in Yarrowia lipolytica
Subsystem of v4.1.2 (Halion1/dFBA-Y.lipo), a genome-scale metabolic model of Yarrowia lipolytica. It holds 54 reactions and 30 genes.

1. 2-methylcitrate synthase, EC 2.3.3.1
   H2O + oxaloacetate + propionyl-CoA → 2-methylcitrate + CoA + H+  (mitochondrion)
   Genes: YALI0E00638g or YALI0E02684g
   Evidence: PMID 16332871
   KEGG R00931

2. 2-oxo-4-methyl-3-carboxypentanoate decarboxylation, EC 2.6.1.42
   (2S)-2-isopropyl-3-oxosuccinate + H+ → 4-methyl-2-oxopentanoate + CO2  (mitochondrion)
   Genes: YALI0D01265g
   KEGG R01652
   Note: Reaction included due to orthology and bidirectional BLAST with S. cerevisiae gene, added by getModelFromHomology

3. leucine transaminase, EC 2.6.1.42
   2-oxoglutarate + L-leucine ⇌ 4-methyl-2-oxopentanoate + L-glutamate  (mitochondrion)
   Genes: YALI0D01265g
   Evidence: PMID 8798704
   KEGG R01090
   Note: Reaction included due to orthology and bidirectional BLAST with S. cerevisiae gene, added by getModelFromHomology

4. acteylornithine transaminase, EC 2.6.1.11
   2-acetamido-5-oxopentanoate + L-glutamate → 2-oxoglutarate + N(2)-acetyl-L-ornithine  (mitochondrion)
   Genes: YALI0D22847g
   KEGG R02283
   Note: Reaction included due to orthology and bidirectional BLAST with S. cerevisiae gene, added by getModelFromHomology

5. isoleucine transaminase, EC 2.6.1.42
   2-oxoglutarate + L-isoleucine ⇌ (S)-3-methyl-2-oxopentanoate + L-glutamate  (mitochondrion)
   Genes: YALI0D01265g
   Evidence: PMID 8798704
   KEGG R02199
   Note: Reaction included due to orthology and bidirectional BLAST with S. cerevisiae gene, added by getModelFromHomology

6. aspartate transaminase, EC 2.6.1.1
   L-glutamate + oxaloacetate → 2-oxoglutarate + L-aspartate  (mitochondrion)
   Genes: YALI0B02178g or YALI0F29337g
   Evidence: PMID 1482685
   KEGG R00355
   Note: Reaction included due to orthology with S. cerevisiae gene

7. L-alanine transaminase, EC 2.6.1.2
   2-oxoglutarate + L-alanine ⇌ L-glutamate + pyruvate  (mitochondrion)
   Genes: YALI0D06325g
   KEGG R00258
   Note: Reaction included due to orthology and bidirectional BLAST with S. cerevisiae gene, added by getModelFromHomology

8. N-acteylglutamate synthase, EC 2.3.1.1, 2.3.1.35
   acetyl-CoA + L-glutamate → CoA + H+ + N-acetyl-L-glutamate  (mitochondrion)
   Genes: YALI0E13057g
   KEGG R00259
   Note: Reaction included due to bidirectional BLAST with S. cerevisiae gene, added by getModelFromHomology

9. acetylglutamate kinase, EC 1.2.1.38, 2.7.2.8
   ATP + N-acetyl-L-glutamate → ADP + N-acetyl-L-gamma-glutamyl phosphate  (mitochondrion)
   Genes: YALI0B17666g
   KEGG R02649
   Note: Reaction included due to orthology and bidirectional BLAST with S. cerevisiae gene, added by getModelFromHomology

10. N-acetyl-g-glutamyl-phosphate reductase, EC 1.2.1.38, 2.7.2.8
   H+ + N-acetyl-L-gamma-glutamyl phosphate + NADPH → 2-acetamido-5-oxopentanoate + NADP(+) + phosphate  (mitochondrion)
   Genes: YALI0B17666g
   KEGG R03443
   Note: Reaction included due to orthology and bidirectional BLAST with S. cerevisiae gene, added by getModelFromHomology

11. isocitrate dehydrogenase, EC 1.1.1.42
   isocitrate + NADP(+) → 2-oxoglutarate + CO2 + NADPH  (mitochondrion)
   Genes: YALI0F04095g
   Evidence: PMID 1989987, 8099357
   KEGG R00267
   Note: Reaction included due to bidirectional BLAST with S. cerevisiae gene, added by getModelFromHomology

12. L-erythro-4-hydroxyglutamate:2-oxoglutarate aminotransferase, EC 2.6.1.1
   2-oxoglutarate + erythro-4-hydroxy-L-glutamic acid → L-glutamate + 4-hydroxy-2-oxoglutarate  (mitochondrion)
   Genes: YALI0B02178g or YALI0F29337g
   Note: Reaction included due to orthology with S. cerevisiae gene

13. ornithine transacetylase, EC 2.3.1.1, 2.3.1.35
   L-glutamate + N(2)-acetyl-L-ornithine → N-acetyl-L-glutamate + ornithine  (mitochondrion)
   Genes: YALI0E13057g
   Note: Reaction included due to bidirectional BLAST with S. cerevisiae gene, added by getModelFromHomology

14. valine transaminase, mitochondiral, EC 2.6.1.42
   2-oxoglutarate + L-valine ⇌ 3-methyl-2-oxobutanoate + L-glutamate  (mitochondrion)
   Genes: YALI0D01265g
   Evidence: PMID 9748245
   KEGG R01214
   Note: Reaction included due to orthology and bidirectional BLAST with S. cerevisiae gene, added by getModelFromHomology

15. 2-isopropylmalate synthase, EC 2.3.3.13
   3-methyl-2-oxobutanoate + acetyl-CoA + H2O → CoA + H+ + 2-isopropylmalate  (mitochondrion)
   Genes: YALI0B07447g
   Evidence: PMID 6090272
   KEGG R01213
   Note: Reaction included due to bidirectional BLAST with S. cerevisiae gene, added by getModelFromHomology

16. homocitrate synthase, EC 2.3.3.14
   2-oxoglutarate + acetyl-CoA + H2O → CoA + H+ + homocitrate  (mitochondrion)
   Genes: YALI0F31075g
   Note: Reaction included due to orthology and bidirectional BLAST with S. cerevisiae gene, added by getModelFromHomology

17. 2-methylcitrate dehydratase, EC 4.2.1.36
   homocitrate ⇌ but-1-ene-1,2,4-tricarboxylic acid + H2O  (mitochondrion)
   Genes: YALI0E02728g
   Evidence: PMID 5908136
   KEGG R03444
   Note: Reaction included due to orthology and bidirectional BLAST with S. cerevisiae gene, added by getModelFromHomology

18. homoacontinate hydratase, EC 4.2.1.36
   but-1-ene-1,2,4-tricarboxylic acid + H2O ⇌ homoisocitrate  (mitochondrion)
   Genes: YALI0E02728g
   Evidence: PMID 2507177
   KEGG R04371
   Note: Reaction included due to orthology and bidirectional BLAST with S. cerevisiae gene, added by getModelFromHomology

19. homoisocitrate dehydrogenase, EC 1.1.1.87
   homoisocitrate + NAD → 2-oxoadipic acid + CO2 + H+ + NADH  (mitochondrion)
   Genes: YALI0D10593g
   Evidence: PMID 10714900
   Note: Reaction included due to orthology and bidirectional BLAST with S. cerevisiae gene, added by getModelFromHomology

20. 2-aceto-2-hydroxybutanoate synthase, EC 2.2.1.6
   2-oxobutanoate + H+ + pyruvate → (S)-2-acetyl-2-hydroxybutanoate + CO2  (mitochondrion)
   Genes: YALI0C00253g or (YALI0C09636g and YALI0C00253g)
   Evidence: PMID 8972574
   KEGG R08648
   Note: Reaction included due to orthology and bidirectional BLAST with S. cerevisiae gene, added by getModelFromHomology, manual curated grRules

21. ketol-acid reductoisomerase (2-aceto-2-hydroxybutanoate), EC 1.1.1.86
   (S)-2-acetyl-2-hydroxybutanoate + H+ + NADPH → (2R,3R)-2,3-dihydroxy-3-methylpentanoate + NADP(+)  (mitochondrion)
   Genes: YALI0D03135g
   Evidence: PMID 3027658
   Note: Reaction included due to orthology and bidirectional BLAST with S. cerevisiae gene, added by getModelFromHomology

22. dihydroxy-acid dehydratase (2,3-dihydroxy-3-methylpentanoate), EC 4.2.1.9
   (2R,3R)-2,3-dihydroxy-3-methylpentanoate → (S)-3-methyl-2-oxopentanoate + H2O  (mitochondrion)
   Genes: YALI0C23408g
   Evidence: PMID 14576278
   KEGG R05070
   Note: Reaction included due to orthology and bidirectional BLAST with S. cerevisiae gene, added by getModelFromHomology

23. acetolactate synthase, EC 2.2.1.6
   H+ + 2 pyruvate → 2-acetyllactic acid + CO2  (mitochondrion)
   Genes: YALI0C00253g or (YALI0C09636g and YALI0C00253g)
   Evidence: PMID 8972574
   KEGG R00006
   Note: Reaction included due to orthology and bidirectional BLAST with S. cerevisiae gene, added by getModelFromHomology, manual curated grRules

24. acetohydroxy acid isomeroreductase, EC 1.1.1.86
   2-acetyllactic acid + H+ + NADPH → (R)-2,3-dihydroxy-3-methylbutanoate + NADP(+)  (mitochondrion)
   Genes: YALI0D03135g
   Evidence: PMID 8972574
   Note: Reaction included due to orthology and bidirectional BLAST with S. cerevisiae gene, added by getModelFromHomology

25. dihydroxy-acid dehydratase (2,3-dihydroxy-3-methylbutanoate), EC 4.2.1.9
   (R)-2,3-dihydroxy-3-methylbutanoate → 3-methyl-2-oxobutanoate + H2O  (mitochondrion)
   Genes: YALI0C23408g
   Evidence: PMID 14576278
   KEGG R04441
   Note: Reaction included due to orthology and bidirectional BLAST with S. cerevisiae gene, added by getModelFromHomology

26. 3-isopropylmalate dehydratase, EC 4.2.1.33
   (2R,3S)-3-isopropylmalate ⇌ 2-isopropylmaleic acid + H2O  (cytoplasm)
   Genes: YALI0B01364g
   Evidence: PMID 3071717
   KEGG R04001
   Note: Reaction included due to orthology and bidirectional BLAST with S. cerevisiae gene, added by getModelFromHomology

27. 2-isopropylmalate hydratase, EC 4.2.1.33
   2-isopropylmaleic acid + H2O ⇌ 2-isopropylmalate  (cytoplasm)
   Genes: YALI0B01364g
   Evidence: PMID 3071717
   KEGG R03968
   Note: Reaction included due to orthology and bidirectional BLAST with S. cerevisiae gene, added by getModelFromHomology

28. 3-isopropylmalate dehydrogenase, EC 1.1.1.85
   (2R,3S)-3-isopropylmalate + NAD → (2S)-2-isopropyl-3-oxosuccinate + H+ + NADH  (cytoplasm)
   Genes: YALI0C00407g
   Evidence: PMID 6297759
   KEGG R04426
   Note: Identified by MENECO to produce biomass components

29. 2-oxo-4-methyl-3-carboxypentanoate decarboxylation, EC 2.6.1.42
   (2S)-2-isopropyl-3-oxosuccinate + H+ → 4-methyl-2-oxopentanoate + CO2  (cytoplasm)
   Genes: YALI0F19910g
   KEGG R01652
   Note: Reaction included due to orthology and bidirectional BLAST with S. cerevisiae gene, added by getModelFromHomology

30. leucine transaminase, EC 2.6.1.42
   2-oxoglutarate + L-leucine ⇌ 4-methyl-2-oxopentanoate + L-glutamate  (cytoplasm)
   Genes: YALI0F19910g
   Evidence: PMID 9748245
   KEGG R01090
   Note: Reaction included due to orthology and bidirectional BLAST with S. cerevisiae gene, added by getModelFromHomology

31. 2-aminoadipate transaminase, EC 2.6.1.39, 2.6.1.57, 2.6.1.7
   2-oxoadipic acid + L-glutamate ⇌ 2-oxoglutarate + L-2-aminoadipate  (cytoplasm)
   Genes: YALI0E08360g or YALI0E20977g or YALI0E28787g
   Evidence: PMID 10714900, 19342587
   KEGG R01939
   Note: Reaction included due to orthology and bidirectional BLAST with S. cerevisiae gene, added by getModelFromHomology

32. aspartate transaminase, EC 2.6.1.1
   2-oxoglutarate + L-aspartate ⇌ L-glutamate + oxaloacetate  (cytoplasm)
   Genes: YALI0B02178g or YALI0F29337g
   Evidence: PMID 1859361
   KEGG R00355
   Note: Reaction included due to bidirectional BLAST with S. cerevisiae gene, added by getModelFromHomology

33. isoleucine transaminase, EC 2.6.1.42
   2-oxoglutarate + L-isoleucine ⇌ (S)-3-methyl-2-oxopentanoate + L-glutamate  (cytoplasm)
   Genes: YALI0F19910g
   Evidence: PMID 8798704
   KEGG R02199
   Note: Reaction included due to orthology and bidirectional BLAST with S. cerevisiae gene, added by getModelFromHomology

34. phenylalanine transaminase, EC 2.6.1.39, 2.6.1.57
   2-oxoglutarate + L-phenylalanine ⇌ keto-phenylpyruvate + L-glutamate  (cytoplasm)
   Genes: YALI0E20977g
   Evidence: PMID 9491082, 9491083
   KEGG R00694
   Note: Reaction included due to orthology and bidirectional BLAST with S. cerevisiae gene, added by getModelFromHomology

35. tyrosine transaminase, EC 2.6.1.39, 2.6.1.57
   3-(4-hydroxyphenyl)pyruvate + L-glutamate ⇌ 2-oxoglutarate + L-tyrosine  (cytoplasm)
   Genes: YALI0E20977g
   Evidence: PMID 9491082, 9491083
   KEGG R00734
   Note: Reaction included due to orthology and bidirectional BLAST with S. cerevisiae gene, added by getModelFromHomology

36. L-erythro-4-hydroxyglutamate:2-oxoglutarate aminotransferase, EC 2.6.1.1
   2-oxoglutarate + erythro-4-hydroxy-L-glutamic acid → L-glutamate + 4-hydroxy-2-oxoglutarate  (cytoplasm)
   Genes: YALI0B02178g or YALI0F29337g
   Note: Reaction included due to bidirectional BLAST with S. cerevisiae gene, added by getModelFromHomology

37. valine transaminase, EC 2.6.1.42
   2-oxoglutarate + L-valine ⇌ 3-methyl-2-oxobutanoate + L-glutamate  (cytoplasm)
   Genes: YALI0F19910g
   Evidence: PMID 9748245
   KEGG R01214
   Note: Reaction included due to orthology and bidirectional BLAST with S. cerevisiae gene, added by getModelFromHomology

38. 2-isopropylmalate synthase, EC 2.3.3.13
   3-methyl-2-oxobutanoate + acetyl-CoA + H2O → 2-isopropylmalate + CoA + H+  (cytoplasm)
   Genes: YALI0B07447g
   Evidence: PMID 6090272
   KEGG R01213
   Note: Reaction included due to bidirectional BLAST with S. cerevisiae gene, added by getModelFromHomology

39. tryptophan transaminase, EC 2.6.1.39, 2.6.1.57
   2-oxoglutarate + L-tryptophan → indole-3-pyruvate + L-glutamate  (cytoplasm)
   Genes: YALI0E20977g
   Evidence: PMID 9491082, 9491083
   KEGG R00684
   Note: Reaction included due to orthology and bidirectional BLAST with S. cerevisiae gene, added by getModelFromHomology

40. aspartate kinase, EC 2.7.2.4
   ATP + L-aspartate → 4-phospho-L-aspartate + ADP  (cytoplasm)
   Genes: YALI0D11704g
   Evidence: PMID 9315655
   KEGG R00480
   Note: Reaction included due to orthology and bidirectional BLAST with S. cerevisiae gene, added by getModelFromHomology

41. aspartate-semialdehyde dehydrogenase, EC 1.2.1.11
   4-phospho-L-aspartate + H+ + NADPH → L-aspartate 4-semialdehyde + NADP(+) + phosphate  (cytoplasm)
   Genes: YALI0D13596g
   Evidence: PMID 2570346
   KEGG R02291
   Note: Reaction included due to orthology and bidirectional BLAST with S. cerevisiae gene, added by getModelFromHomology

42. isocitrate dehydrogenase (NADP), EC 1.1.1.42
   isocitrate + NADP(+) → 2-oxoglutarate + CO2 + NADPH  (cytoplasm)
   Genes: YALI0F04095g
   Evidence: PMID 9175438
   Note: Reaction included due to orthology and bidirectional BLAST with S. cerevisiae gene, added by getModelFromHomology

43. citrate synthase, EC 2.3.3.1
   acetyl-CoA + H2O + oxaloacetate → citrate + CoA + H+  (mitochondrion)
   Genes: YALI0E00638g or YALI0E02684g
   Evidence: PMID 9140965
   Note: Reaction included due to orthology and bidirectional BLAST with S. cerevisiae gene, added by getModelFromHomology

44. citrate to cis-aconitate(3-), EC 4.2.1.3
   citrate ⇌ cis-aconitate + H2O  (mitochondrion)
   Genes: YALI0D09361g or YALI0E14949g
   Evidence: PMID 21623372
   KEGG R01325

45. cis-aconitate(3-) to isocitrate, EC 4.2.1.3
   cis-aconitate + H2O ⇌ isocitrate  (mitochondrion)
   Genes: YALI0D09361g or YALI0E14949g
   Evidence: PMID 21623372
   KEGG R01900

46. isocitrate dehydrogenase (NAD+), EC 1.1.1.41
   isocitrate + NAD → 2-oxoglutarate + CO2 + NADH  (mitochondrion)
   Genes: YALI0D06303g or (YALI0E05137g and YALI0D06303g) or YALI0E05137g
   Evidence: PMID 1644826
   KEGG R00709

47. citrate to cis-aconitate(3-), cytoplasmic, EC 4.2.1.3
   citrate ⇌ cis-aconitate + H2O  (cytoplasm)
   Genes: YALI0D09361g or YALI0E14949g
   Evidence: PMID 15975908
   KEGG R01325

48. cis-aconitate(3-) to isocitrate, EC 4.2.1.3
   cis-aconitate + H2O ⇌ isocitrate  (cytoplasm)
   Genes: YALI0D09361g or YALI0E14949g
   Evidence: PMID 15975908

49. homocitrate synthase, EC 2.3.3.14
   2-oxoglutarate + acetyl-CoA + H2O → CoA + H+ + homocitrate  (nucleus)
   Genes: YALI0F31075g
   KEGG R00271
   Note: Reaction included due to orthology and bidirectional BLAST with S. cerevisiae gene, added by getModelFromHomology

50. isocitrate dehydrogenase (NADP+), peroxisomal, EC 1.1.1.42
   isocitrate + NADP(+) → 2-oxoglutarate + CO2 + NADPH  (peroxisome)
   Genes: YALI0F04095g
   Evidence: PMID 9175438
   KEGG R00267
   Note: Reaction included due to orthology and bidirectional BLAST with S. cerevisiae gene, added by getModelFromHomology

51. aspartate transaminase, EC 2.6.1.1
   2-oxoglutarate + L-aspartate ⇌ L-glutamate + oxaloacetate  (peroxisome)
   Genes: YALI0B02178g or YALI0F29337g
   Evidence: PMID 9288922
   KEGG R00355
   Note: Reaction included due to bidirectional BLAST with S. cerevisiae gene, added by getModelFromHomology

52. tyrosine transaminase, EC 2.6.1.1
   3-(4-hydroxyphenyl)pyruvate + L-glutamate → 2-oxoglutarate + L-tyrosine  (peroxisome)
   Genes: YALI0B02178g or YALI0F29337g
   KEGG R00734
   Note: Reaction included due to bidirectional BLAST with S. cerevisiae gene, added by getModelFromHomology

53. L-erythro-4-hydroxyglutamate:2-oxoglutarate aminotransferase, EC 2.6.1.1
   2-oxoglutarate + erythro-4-hydroxy-L-glutamic acid → 4-hydroxy-2-oxoglutarate + L-glutamate  (peroxisome)
   Genes: YALI0B02178g or YALI0F29337g
   Note: Reaction included due to bidirectional BLAST with S. cerevisiae gene, added by getModelFromHomology

54. citrate synthase, peroxisomal, EC 2.3.3.16
   acetyl-CoA + H2O + oxaloacetate → CoA + H+ + citrate  (peroxisome)
   Genes: YALI0E00638g or YALI0E02684g
   Evidence: PMID 10587442
   Note: Reaction included due to bidirectional BLAST with S. cerevisiae gene, added by getModelFromHomology

Genes: YALI0C00253g, YALI0C09636g, YALI0E08360g, YALI0E20977g, YALI0E28787g, YALI0B01364g, YALI0B07447g, YALI0E02728g, YALI0E00638g, YALI0E02684g, YALI0F19910g, YALI0D01265g, YALI0C00407g, YALI0D03135g, YALI0B17666g, YALI0D22847g, YALI0D11704g, YALI0B02178g, YALI0F29337g, YALI0D13596g, YALI0D09361g, YALI0E14949g, YALI0C23408g, YALI0F31075g, YALI0D10593g, YALI0D06303g, YALI0E05137g, YALI0F04095g, YALI0D06325g, YALI0E13057g